One subsystem of AGORA2 Escherichia coli KTE33, a genome-scale metabolic model of Escherichia coli KTE33, version 2.01: 15 reactions and 21 genes.

1. 4-amino-5-hydroxymethyl-2-methylpyrimidine synthetase
   5-amino-1-(5-phospho-D-ribosyl)imidazole + Water → 4-Amino-5-hydroxymethyl-2-methylpyrimidine + glycolaldehyde + 0.5 O2 + hydrogenphosphate  (cytosol)
   Genes: WEW_RS02445

2. hydroxymethylpyrimidine kinase (ATP), EC 2.7.1.49
   4-Amino-5-hydroxymethyl-2-methylpyrimidine + ATP → 4-Amino-2-methyl-5-phosphomethylpyrimidine + ADP + proton  (cytosol)
   Genes: WEW_RS15190

3. phosphomethylpyrimidine kinase, EC 2.7.4.7
   4-Amino-2-methyl-5-phosphomethylpyrimidine + ATP → 2-Methyl-4-amino-5-hydroxymethylpyrimidine diphosphate + ADP  (cytosol)
   Genes: 1169351.3.1178_18.peg

4. thiamine-phosphate diphosphorylase, EC 2.5.1.3
   2-Methyl-4-amino-5-hydroxymethylpyrimidine diphosphate + 4-Methyl-5-(2-phosphoethyl)-thiazole + proton → Diphosphate + Thiamin monophosphate  (cytosol)
   Genes: WEW_RS02450

5. Thiamin Phosphatase, EC 3.1.3.1, 3.1.3.100, 3.1.3.2
   Water + Thiamin monophosphate → hydrogenphosphate + Thiamin  (cytosol)
   Genes: WP_000138761.1

6. thiamine kinase, EC 2.7.1.89
   ATP + Thiamin → ADP + proton + Thiamin monophosphate  (cytosol)
   Genes: WP_001116777.1 or WEW_RS20150

7. thiamine-phosphate kinase, EC 2.7.4.16
   ATP + Thiamin monophosphate → ADP + Thiamine diphosphate  (cytosol)
   Genes: WEW_RS09135

8. Thiamine-phosphate diphosphorylase
   2-Methyl-4-amino-5-hydroxymethylpyrimidine diphosphate + 4-Methyl-5-[2-(phosphonooxy)ethyl]-1,3-thiazole-2-carboxylate + 2 proton ⇌ Carbon dioxide + Diphosphate + Thiamin monophosphate  (cytosol)
   Genes: 1169351.3.3465_5.peg

9. thiaminase, EC 3.5.99.2
   Water + Thiamin → 4-Amino-5-hydroxymethyl-2-methylpyrimidine + 4-Methyl-5-(2-hydroxyethyl)-thiazole + proton  (cytosol)
   Genes: WP_001237072.1 or WP_016159719.1 or WEW_RS10275

10. hydroxyethylthiazole kinase, EC 2.7.1.50
   4-Methyl-5-(2-hydroxyethyl)-thiazole + ATP → 4-Methyl-5-(2-phosphoethyl)-thiazole + ADP + proton  (cytosol)
   Genes: WP_016158584.1 or WEW_RS15185

11. 4-amino-2-methyl-5-phosphomethylpyrimidine synthetase
   5-amino-1-(5-phospho-D-ribosyl)imidazole + Water + Nicotinamide adenine dinucleotide → 4-Amino-2-methyl-5-phosphomethylpyrimidine + 2 Formate + 3 proton + Nicotinamide adenine dinucleotide - reduced  (cytosol)

12. 4-amino-2-methyl-5-phosphomethylpyrimidine synthetase
   5-amino-1-(5-phospho-D-ribosyl)imidazole + S-Adenosyl-L-methionine → 4-Amino-2-methyl-5-phosphomethylpyrimidine + carbon monoxide + 5-Deoxyadenosine + Formate + 2 proton + L-methionine  (cytosol)
   Genes: 1169351.3.3466_16.peg

13. tRNA uracil 4-sulfurtransferase
   Adenylyl-[ThiS protein] + S-sulfanylcysteine-[IscS protein] + Nicotinamide adenine dinucleotide phosphate - reduced ⇌ AMP + HS-[IscS protein] + Nicotinamide adenine dinucleotide phosphate + Thiocarboxy-[ThiS protein]  (cytosol)
   Genes: 1169351.3.2100_21.peg

14. Thiazole synthase
   1-deoxy-D-xylulose 5-phosphate + Iminoglycine + Thiocarboxy-[ThiS protein] ⇌ 2-[(2R,5Z)-2-Carboxy-4-methylthiazol-5(2H)-ylidene]ethyl phosphate + 2 Water + proton + [ThiS protein]  (cytosol)
   Genes: 1169351.3.3462.peg

15. thiazole phosphate synthesis
   ATP + L-cysteine + 1-deoxy-D-xylulose 5-phosphate + L-tyrosine → 4-Hydroxy-benzyl alcohol + 4-Methyl-5-(2-phosphoethyl)-thiazole + L-alanine + AMP + Carbon dioxide + Water + proton + Diphosphate  (cytosol)
   Genes: WEW_RS02465 and unknown gene and WEW_RS02455 and unknown genes and (WEW_RS02460 or WP_001166251.1)

Genes: WEW_RS02445, 1169351.3.3466_16.peg, 1169351.3.3462.peg, WP_016158584.1, WEW_RS15185, WEW_RS15190, 1169351.3.1178_18.peg, 1169351.3.2100_21.peg, WP_000138761.1, WEW_RS02465, WEW_RS02455, WEW_RS02460, WP_001166251.1, WP_001116777.1, WEW_RS20150, WP_001237072.1, WP_016159719.1, WEW_RS10275, WEW_RS09135, WEW_RS02450, 1169351.3.3465_5.peg

Subsystem: Thiamine metabolism